# Metabolic pathways - Mycobacterium dioxanotrophicus (part 4 of 9)
KEGG pathway mdx01100
Organism: Mycobacterium dioxanotrophicus (Prokaryotes > Bacteria > Actinomycetota > Mycobacterium)
Projected from a reference pathway through KEGG orthologs, so not all of it need apply to this organism.

Meromycolic acid biosynthesis, initiation and elongation FAS II (KasA and KasB) (module M00886, partly present)
19. Ultra-long-chain di-unsaturated trans-2-enoyl-[acyl-carrier protein] <=> Ultra-long-chain di-unsaturated acyl-[acyl-carrier protein]. Ultra-long-chain di-unsaturated acyl-[acyl-carrier protein] + NAD+ <=> Ultra-long-chain di-unsaturated trans-2-enoyl-[acyl-carrier protein] + NADH + H+ (R13273, EC 1.3.1.118). Catalysed by meromycolic acid enoyl-[acyl-carrier protein] reductase: BTO20_18315.

Tetrahydrofolate biosynthesis, GTP => THF (module M00126, partly present)
1. GTP <=> Formamidopyrimidine nucleoside triphosphate. GTP + H2O <=> Formamidopyrimidine nucleoside triphosphate (R00428, EC 3.5.4.16). Catalysed by GTP cyclohydrolase IA: BTO20_04080.
2. Formamidopyrimidine nucleoside triphosphate <=> 2,5-Diaminopyrimidine nucleoside triphosphate. Formamidopyrimidine nucleoside triphosphate + H2O <=> 2,5-Diaminopyrimidine nucleoside triphosphate + Formate (R05046, EC 3.5.4.16). Catalysed by GTP cyclohydrolase IA: BTO20_04080.
3. 2,5-Diaminopyrimidine nucleoside triphosphate <=> 2,5-Diamino-6-(5'-triphosphoryl-3',4'-trihydroxy-2'-oxopentyl)-amino-4-oxopyrimidine (R05048, EC 3.5.4.16). Catalysed by GTP cyclohydrolase IA: BTO20_04080.
4. 2,5-Diamino-6-(5'-triphosphoryl-3',4'-trihydroxy-2'-oxopentyl)-amino-4-oxopyrimidine <=> 7,8-Dihydroneopterin 3'-triphosphate. 7,8-Dihydroneopterin 3'-triphosphate + H2O <=> 2,5-Diamino-6-(5'-triphosphoryl-3',4'-trihydroxy-2'-oxopentyl)-amino-4-oxopyrimidine (R04639, EC 3.5.4.16). Catalysed by GTP cyclohydrolase IA: BTO20_04080.
5. 7,8-Dihydroneopterin 3'-triphosphate <=> Dihydroneopterin phosphate. Reaction R04638. No gene is listed for this step.
6. Dihydroneopterin phosphate <=> 7,8-Dihydroneopterin. Reaction R04621. No gene is listed for this step.
7. 7,8-Dihydroneopterin <=> 6-(Hydroxymethyl)-7,8-dihydropterin. 7,8-Dihydroneopterin <=> Glycolaldehyde + 6-(Hydroxymethyl)-7,8-dihydropterin (R03504, EC 4.1.2.25). Catalysed by 7,8-dihydroneopterin aldolase/epimerase/oxygenase: BTO20_04090.
8. 6-(Hydroxymethyl)-7,8-dihydropterin <=> 6-Hydroxymethyl-7,8-dihydropterin diphosphate. ATP + 6-(Hydroxymethyl)-7,8-dihydropterin <=> AMP + 6-Hydroxymethyl-7,8-dihydropterin diphosphate (R03503, EC 2.7.6.3). Catalysed by 2-amino-4-hydroxy-6-hydroxymethyldihydropteridine diphosphokinase: BTO20_04095.
9. From the product of step 7: 6-(Hydroxymethyl)-7,8-dihydropterin <=> Dihydropteroate. 6-(Hydroxymethyl)-7,8-dihydropterin + 4-Aminobenzoate <=> Dihydropteroate + H2O (R03066, EC 2.5.1.15). Catalysed by dihydropteroate synthase: BTO20_00790, BTO20_04085, BTO20_09055.
10. From the product of step 8: 6-Hydroxymethyl-7,8-dihydropterin diphosphate <=> Dihydropteroate. 6-Hydroxymethyl-7,8-dihydropterin diphosphate + 4-Aminobenzoate <=> Diphosphate + Dihydropteroate (R03067, EC 2.5.1.15). Catalysed by dihydropteroate synthase: BTO20_00790, BTO20_04085, BTO20_09055.
11. Dihydropteroate <=> Dihydrofolate. ATP + Dihydropteroate + L-Glutamate <=> ADP + Orthophosphate + Dihydrofolate (R02237, EC 6.3.2.12, 6.3.2.17). Catalysed by dihydrofolate synthase / folylpolyglutamate synthase: BTO20_00780, BTO20_11930.
12. Dihydrofolate <=> Tetrahydrofolate. Tetrahydrofolate + NAD+ <=> Dihydrofolate + NADH + H+ (R00936, EC 1.5.1.3). Catalysed by dihydrofolate reductase: BTO20_22300. Alternatively: Tetrahydrofolate + NADP+ <=> Dihydrofolate + NADPH + H+ (R00939, EC 1.5.1.3). Catalysed by dihydrofolate reductase: BTO20_22300.

Cobalamin biosynthesis, aerobic, uroporphyrinogen III => precorrin 2 => cobyrinate a,c-diamide (module M00925, partly present)
1. Uroporphyrinogen III <=> Precorrin 2. Reaction R03194 (BTO20_22560, BTO20_05080), as in step 6 of module M00846.
2. Precorrin 2 <=> Precorrin 3A. S-Adenosyl-L-methionine + Precorrin 2 <=> S-Adenosyl-L-homocysteine + Precorrin 3A + H+ (R03948, EC 2.1.1.130). Catalysed by precorrin-2 C20-methyltransferase / precorrin-3B C17-methyltransferase: BTO20_14155.
3. Precorrin 3A <=> Precorrin 3B. Precorrin 3A + Oxygen + NADH + H+ <=> Precorrin 3B + NAD+ + H2O (R05217, EC 1.14.13.83). Catalysed by precorrin-3B synthase: BTO20_14165.
4. Precorrin 3B <=> Precorrin 4. S-Adenosyl-L-methionine + Precorrin 3B <=> S-Adenosyl-L-homocysteine + Precorrin 4 (R05180, EC 2.1.1.131). Catalysed by precorrin-2 C20-methyltransferase / precorrin-3B C17-methyltransferase: BTO20_14155.
5. Precorrin 4 <=> Precorrin 5. S-Adenosyl-L-methionine + Precorrin 4 <=> S-Adenosyl-L-homocysteine + Precorrin 5 (R05181, EC 2.1.1.133). Catalysed by precorrin-4/cobalt-precorrin-4 C11-methyltransferase: BTO20_14130.
6. Precorrin 5 <=> Precorrin 6X. Precorrin 6X + Acetate + S-Adenosyl-L-homocysteine <=> Precorrin 5 + S-Adenosyl-L-methionine + H2O (R05219, EC 2.1.1.152). Catalysed by precorrin-6A synthase: BTO20_29060.
7. Precorrin 6X <=> Precorrin 6Y. Precorrin 6Y + NADP+ <=> Precorrin 6X + NADPH + H+ (R05150, EC 1.3.1.54). Catalysed by precorrin-6A/cobalt-precorrin-6A reductase: BTO20_14135.
8. Precorrin 6Y <=> Precorrin 8X. 2 S-Adenosyl-L-methionine + Precorrin 6Y <=> 2 S-Adenosyl-L-homocysteine + Precorrin 8X + CO2 (R05149, EC 2.1.1.132). Catalysed by precorrin-6B C5,15-methyltransferase / cobalt-precorrin-6B C5,C15-methyltransferase: BTO20_14125.
9. Precorrin 8X <=> Hydrogenobyrinate (R05177, EC 5.4.99.61). Catalysed by precorrin-8X/cobalt-precorrin-8 methylmutase: BTO20_14160.
10. Hydrogenobyrinate <=> Hydrogenobyrinate a,c diamide. Hydrogenobyrinate + 2 L-Glutamine + 2 ATP + 2 H2O <=> Hydrogenobyrinate a,c diamide + 2 Orthophosphate + 2 L-Glutamate + 2 ADP (R05224, EC 6.3.5.9). Catalysed by cobyrinic acid a,c-diamide synthase: BTO20_22565.
11. Hydrogenobyrinate a,c diamide <=> Cob(II)yrinate a,c diamide. Hydrogenobyrinate a,c diamide + Cobalt ion + ATP + H2O <=> Cob(II)yrinate a,c diamide + Orthophosphate + ADP + H+ (R05227, EC 6.6.1.2). Catalysed by cobaltochelatase CobN: BTO20_14200.

Reductive citrate cycle (Arnon-Buchanan cycle) (module M00173, partly present)
1. Acetyl-CoA <=> Pyruvate. Reaction R01196 (BTO20_11875, BTO20_11880), as in the alternative to steps 1-3 of module M00307.
2. Pyruvate <=> Phosphoenolpyruvate. Reaction R00199 or R00206. No gene is listed for this step.
3. Phosphoenolpyruvate <=> Oxaloacetate. Orthophosphate + Oxaloacetate <=> H2O + Phosphoenolpyruvate + CO2 (R00345, EC 4.1.1.31). Catalysed by phosphoenolpyruvate carboxylase: BTO20_18515.
* Alternative to steps 2-3: Pyruvate <=> Oxaloacetate. ATP + Pyruvate + HCO3- <=> ADP + Orthophosphate + Oxaloacetate (R00344, EC 6.4.1.1). Catalysed by pyruvate carboxylase: BTO20_23285.
4. Oxaloacetate <=> (S)-Malate. Reaction R00342. No gene is listed for this step.
5. (S)-Malate <=> Fumarate. Reaction R01082 (BTO20_19135, aspA), as in step 9 of module M00009.
6. Fumarate <=> Succinate. Reaction R02164 (BTO20_21750, BTO20_26955, BTO20_33325, BTO20_34400, BTO20_21755, BTO20_26960, BTO20_34405, BTO20_21740, BTO20_26945, BTO20_21745, BTO20_26950, BTO20_29445, BTO20_29450, BTO20_29455, BTO20_29460), as in step 8 of module M00009.
7. Succinate <=> Succinyl-CoA. Reaction R00405 (BTO20_28945, BTO20_28950), as in step 7 of module M00009.
8. Succinyl-CoA <=> 2-Oxoglutarate. Reaction R01197 (BTO20_11875, BTO20_11880), as in the alternative to steps 4-5 of module M00009.
9. 2-Oxoglutarate <=> Isocitrate. Reaction R00267 (BTO20_27085, BTO20_36070), as in step 3 of module M00009.
10. Isocitrate <=> cis-Aconitate. Reaction R01900 (BTO20_12790, acnA), as in step 2 of module M00009.
11. cis-Aconitate <=> Citrate. Reaction R01325 (BTO20_12790, acnA), as in step 2 of module M00009.
12. Citrate <=> (3S)-Citryl-CoA. Reaction R01322. No gene is listed for this step.
13. (3S)-Citryl-CoA <=> Oxaloacetate + Acetyl-CoA. Reaction R00354. No gene is listed for this step.

Methionine biosynthesis, aspartate => homoserine => methionine (module M00017, partly present)
1. L-Aspartate <=> 4-Phospho-L-aspartate. Reaction R00480 (BTO20_03065), as in step 1 of module M00016.
2. 4-Phospho-L-aspartate <=> L-Aspartate 4-semialdehyde. Reaction R02291 (BTO20_03070), as in step 2 of module M00016.
3. L-Aspartate 4-semialdehyde <=> L-Homoserine. Reaction R01773 (BTO20_09790), as in step 3 of module M00018. Alternatively: Reaction R01775 (BTO20_09790), as in step 3 of module M00018.
4. L-Homoserine <=> O-Succinyl-L-homoserine. Succinyl-CoA + L-Homoserine <=> CoA + O-Succinyl-L-homoserine (R01777, EC 2.3.1.46). Catalysed by homoserine O-acetyltransferase/O-succinyltransferase: BTO20_05415, BTO20_27095.
5. O-Succinyl-L-homoserine <=> L-Cystathionine. O-Succinyl-L-homoserine + L-Cysteine <=> L-Cystathionine + Succinate (R03260, EC 2.5.1.48). Catalysed by cystathionine gamma-synthase: BTO20_08170.
6. From the product of step 3: L-Homoserine <=> O-Phospho-L-homoserine. Reaction R01771 (BTO20_09800), as in step 4 of module M00018.
7. O-Phospho-L-homoserine <=> L-Cystathionine. Reaction R13363. No gene is listed for this step.
8. L-Cystathionine <=> L-Homocysteine. Reaction R01286. No gene is listed for this step.
9. L-Homocysteine <=> L-Methionine. 5-Methyltetrahydrofolate + L-Homocysteine <=> Tetrahydrofolate + L-Methionine (R00946, EC 2.1.1.13). Catalysed by 5-methyltetrahydrofolate--homocysteine methyltransferase: BTO20_13900. Alternatively: 5-Methyltetrahydropteroyltri-L-glutamate + L-Homocysteine <=> Tetrahydropteroyltri-L-glutamate + L-Methionine (R04405, EC 2.1.1.14). Catalysed by 5-methyltetrahydropteroyltriglutamate--homocysteine methyltransferase: BTO20_11150.

Heme biosynthesis, plants and bacteria, glutamate => heme (module M00121, partly present)
1. L-Glutamate <=> L-Glutamyl-tRNA(Glu). tRNA(Glu) + L-Glutamate + ATP <=> L-Glutamyl-tRNA(Glu) + Diphosphate + AMP (R05578, EC 6.1.1.17). Catalysed by glutamyl-tRNA synthetase: BTO20_02890, BTO20_23430.
2. L-Glutamyl-tRNA(Glu) <=> (S)-4-Amino-5-oxopentanoate. Reaction R04109 (BTO20_05070), as in step 1 of module M00926.
3. (S)-4-Amino-5-oxopentanoate <=> 5-Aminolevulinate. Reaction R02272 (BTO20_05225), as in step 2 of module M00926.
4. 5-Aminolevulinate <=> Porphobilinogen. Reaction R00036 (BTO20_05085), as in step 3 of module M00926.
5. Porphobilinogen <=> Hydroxymethylbilane. Reaction R00084 (BTO20_05075), as in step 4 of module M00926.
6. Hydroxymethylbilane <=> Uroporphyrinogen III. Reaction R03165 (BTO20_34145, BTO20_34305, BTO20_05080), as in step 5 of module M00926.
7. Uroporphyrinogen III <=> Coproporphyrinogen III. Reaction R03197 (BTO20_21230), as in step 6 of module M00926.
8. Coproporphyrinogen III <=> Protoporphyrinogen IX. Reaction R03220 or R06895. No gene is listed for this step.
9. Protoporphyrinogen IX <=> Protoporphyrin. Protoporphyrinogen IX + 3 Oxygen <=> Protoporphyrin + 3 Hydrogen peroxide (R03222, EC 1.3.3.4). Catalysed by protoporphyrinogen/coproporphyrinogen III oxidase: BTO20_21225, BTO20_34475.
10. Protoporphyrin <=> Heme. Protoporphyrin + Fe2+ <=> Heme + 2 H+ (R00310, EC 4.98.1.1). Catalysed by protoporphyrin/coproporphyrin ferrochelatase: BTO20_18310.

Riboflavin biosynthesis, plants and bacteria, GTP => riboflavin/FMN/FAD (module M00125, partly present)
1. GTP <=> 2,5-Diamino-6-(5-phospho-D-ribosylamino)pyrimidin-4(3H)-one. GTP + 4 H2O <=> Formate + 2,5-Diamino-6-(5-phospho-D-ribosylamino)pyrimidin-4(3H)-one + 2 Orthophosphate (R00425, EC 3.5.4.25). Catalysed by 3,4-dihydroxy 2-butanone 4-phosphate synthase / GTP cyclohydrolase II: BTO20_03995, BTO20_18590, BTO20_21670, BTO20_33510, BTO20_33645.
2. 2,5-Diamino-6-(5-phospho-D-ribosylamino)pyrimidin-4(3H)-one <=> 5-Amino-6-(5'-phosphoribosylamino)uracil. 2,5-Diamino-6-(5-phospho-D-ribosylamino)pyrimidin-4(3H)-one + H2O <=> 5-Amino-6-(5'-phosphoribosylamino)uracil + Ammonia (R03459, EC 3.5.4.26). Catalysed by diaminohydroxyphosphoribosylaminopyrimidine deaminase / 5-amino-6-(5-phosphoribosylamino)uracil reductase: BTO20_18670.
3. 5-Amino-6-(5'-phosphoribosylamino)uracil <=> 5-Amino-6-(5'-phospho-D-ribitylamino)uracil. 5-Amino-6-(5'-phospho-D-ribitylamino)uracil + NADP+ <=> 5-Amino-6-(5'-phosphoribosylamino)uracil + NADPH + H+ (R03458, EC 1.1.1.193). Catalysed by diaminohydroxyphosphoribosylaminopyrimidine deaminase / 5-amino-6-(5-phosphoribosylamino)uracil reductase: BTO20_18670.
4. 5-Amino-6-(5'-phospho-D-ribitylamino)uracil <=> 5-Amino-6-(1-D-ribitylamino)uracil. Reaction R07280. No gene is listed for this step.
5. New starting compound: D-Ribulose 5-phosphate <=> L-3,4-Dihydroxybutan-2-one 4-phosphate. D-Ribulose 5-phosphate <=> L-3,4-Dihydroxybutan-2-one 4-phosphate + Formate (R07281, EC 4.1.99.12). Catalysed by 3,4-dihydroxy 2-butanone 4-phosphate synthase: BTO20_16680, BTO20_25720; 3,4-dihydroxy 2-butanone 4-phosphate synthase / GTP cyclohydrolase II: BTO20_03995, BTO20_18590, BTO20_21670, BTO20_33510, BTO20_33645.
6. 5-Amino-6-(1-D-ribitylamino)uracil + L-3,4-Dihydroxybutan-2-one 4-phosphate <=> 6,7-Dimethyl-8-(D-ribityl)lumazine. 5-Amino-6-(1-D-ribitylamino)uracil + L-3,4-Dihydroxybutan-2-one 4-phosphate <=> 6,7-Dimethyl-8-(D-ribityl)lumazine + 2 H2O + Orthophosphate (R04457, EC 2.5.1.78). Catalysed by 6,7-dimethyl-8-ribityllumazine synthase: BTO20_01480, BTO20_18585, BTO20_18665.
7. 6,7-Dimethyl-8-(D-ribityl)lumazine <=> Riboflavin. 2 6,7-Dimethyl-8-(D-ribityl)lumazine <=> Riboflavin + 5-Amino-6-(1-D-ribitylamino)uracil (R00066, EC 2.5.1.9). Catalysed by riboflavin synthase: BTO20_18595.
8. Riboflavin <=> FMN. ATP + Riboflavin <=> ADP + FMN (R00549, EC 2.7.1.26). Catalysed by riboflavin kinase / FMN adenylyltransferase: BTO20_22430.
9. FMN <=> FAD. ATP + FMN <=> Diphosphate + FAD (R00161, EC 2.7.7.2). Catalysed by riboflavin kinase / FMN adenylyltransferase: BTO20_22430.

Leucine degradation, leucine => acetoacetate + acetyl-CoA (module M00036, partly present)
1. L-Leucine <=> 4-Methyl-2-oxopentanoate. L-Leucine + 2-Oxoglutarate <=> 4-Methyl-2-oxopentanoate + L-Glutamate (R01090, EC 2.6.1.42). Catalysed by branched-chain amino acid aminotransferase: BTO20_13370, BTO20_27370, BTO20_32130.
2. 4-Methyl-2-oxopentanoate + Enzyme N6-(lipoyl)lysine => [Dihydrolipoyllysine-residue (2-methylpropanoyl)transferase] S-(3-methylbutanoyl)dihydrolipoyllysine. 4-Methyl-2-oxopentanoate + Thiamin diphosphate <=> 3-Methyl-1-hydroxybutyl-ThPP + CO2 (R07601, EC 1.2.4.4). Catalysed by 2-oxoisovalerate dehydrogenase E1 component subunit alpha: BTO20_11095; 2-oxoisovalerate dehydrogenase E1 component subunit beta: BTO20_11100; 2-oxoisovalerate dehydrogenase E1 component: BTO20_23020. Then: 3-Methyl-1-hydroxybutyl-ThPP + Enzyme N6-(lipoyl)lysine <=> [Dihydrolipoyllysine-residue (2-methylpropanoyl)transferase] S-(3-methylbutanoyl)dihydrolipoyllysine + Thiamin diphosphate (R07602, EC 1.2.4.4). Catalysed by 2-oxoisovalerate dehydrogenase E1 component subunit alpha: BTO20_11095; 2-oxoisovalerate dehydrogenase E1 component subunit beta: BTO20_11100; 2-oxoisovalerate dehydrogenase E1 component: BTO20_23020.
3. [Dihydrolipoyllysine-residue (2-methylpropanoyl)transferase] S-(3-methylbutanoyl)dihydrolipoyllysine <=> 3-Methylbutanoyl-CoA + Enzyme N6-(dihydrolipoyl)lysine. 3-Methylbutanoyl-CoA + Enzyme N6-(dihydrolipoyl)lysine <=> CoA + [Dihydrolipoyllysine-residue (2-methylpropanoyl)transferase] S-(3-methylbutanoyl)dihydrolipoyllysine (R04097, EC 2.3.1.168). Catalysed by 2-oxoisovalerate dehydrogenase E2 component (dihydrolipoyl transacylase): BTO20_11105.
4. Enzyme N6-(dihydrolipoyl)lysine <=> Enzyme N6-(lipoyl)lysine. Reaction R07618 (BTO20_04860, BTO20_21765, BTO20_29355, BTO20_32585), as in step 6 of module M00009.
5. From the product of step 3: 3-Methylbutanoyl-CoA <=> 3-Methylcrotonyl-CoA. 3-Methylbutanoyl-CoA + FAD <=> 3-Methylcrotonyl-CoA + FADH2 (R04095, EC 1.3.8.7). Catalysed by acyl-CoA dehydrogenase: BTO20_05170, BTO20_07320, BTO20_10505, BTO20_10525, BTO20_10570, BTO20_12185, BTO20_24835, BTO20_24890, BTO20_25350, BTO20_29120, BTO20_29130, BTO20_33560, BTO20_35610, BTO20_35680.
6. 3-Methylcrotonyl-CoA <=> 3-Methylglutaconyl-CoA. ATP + 3-Methylcrotonyl-CoA + HCO3- <=> ADP + Orthophosphate + 3-Methylglutaconyl-CoA (R04138, EC 6.4.1.4). Catalysed by 3-methylcrotonyl-CoA carboxylase alpha subunit: BTO20_11075; 3-methylcrotonyl-CoA carboxylase beta subunit: BTO20_11070.
7. 3-Methylglutaconyl-CoA <=> (S)-3-Hydroxy-3-methylglutaryl-CoA. Reaction R02085. No gene is listed for this step.
8. (S)-3-Hydroxy-3-methylglutaryl-CoA <=> Acetoacetate. (S)-3-Hydroxy-3-methylglutaryl-CoA <=> Acetyl-CoA + Acetoacetate (R01360, EC 4.1.3.4). Catalysed by hydroxymethylglutaryl-CoA lyase: BTO20_24880.

Menaquinone biosynthesis, chorismate (+ polyprenyl-PP) => menaquinol (module M00116, partly present)
1. Chorismate <=> Isochorismate (R01717, EC 5.4.4.2). Catalysed by isochorismate synthase: BTO20_25475.
2. Isochorismate <=> 2-Succinyl-5-enolpyruvyl-6-hydroxy-3-cyclohexene-1-carboxylate. Isochorismate + 2-Oxoglutarate <=> 2-Succinyl-5-enolpyruvyl-6-hydroxy-3-cyclohexene-1-carboxylate + CO2 (R08165, EC 2.2.1.9). Catalysed by 2-succinyl-5-enolpyruvyl-6-hydroxy-3-cyclohexene-1-carboxylate synthase: BTO20_05535.
3. 2-Succinyl-5-enolpyruvyl-6-hydroxy-3-cyclohexene-1-carboxylate <=> (1R,6R)-6-Hydroxy-2-succinylcyclohexa-2,4-diene-1-carboxylate. Reaction R08166. No gene is listed for this step.
4. (1R,6R)-6-Hydroxy-2-succinylcyclohexa-2,4-diene-1-carboxylate <=> 2-Succinylbenzoate. 2-Succinylbenzoate + H2O <=> (1R,6R)-6-Hydroxy-2-succinylcyclohexa-2,4-diene-1-carboxylate (R04031, EC 4.2.1.113). Catalysed by o-succinylbenzoate synthase: BTO20_05500, BTO20_16425.
5. 2-Succinylbenzoate <=> 2-Succinylbenzoyl-CoA. ATP + 2-Succinylbenzoate + CoA <=> AMP + Diphosphate + 2-Succinylbenzoyl-CoA (R04030, EC 6.2.1.26). Catalysed by o-succinylbenzoate---CoA ligase: BTO20_05380.
6. 2-Succinylbenzoyl-CoA <=> 1,4-Dihydroxy-2-naphthoyl-CoA. 2-Succinylbenzoyl-CoA <=> 1,4-Dihydroxy-2-naphthoyl-CoA + H2O (R07263, EC 4.1.3.36). Catalysed by naphthoate synthase: BTO20_05425.
7. 1,4-Dihydroxy-2-naphthoyl-CoA <=> 1,4-Dihydroxy-2-naphthoate. 1,4-Dihydroxy-2-naphthoyl-CoA + H2O <=> 1,4-Dihydroxy-2-naphthoate + CoA (R07262, EC 3.1.2.28). Catalysed by 1,4-dihydroxy-2-naphthoyl-CoA hydrolase: BTO20_15555.
8. 1,4-Dihydroxy-2-naphthoate + all-trans-Polyprenyl diphosphate <=> Demethylmenaquinol. all-trans-Polyprenyl diphosphate + 1,4-Dihydroxy-2-naphthoate <=> Demethylmenaquinol + Diphosphate + CO2 (R10757, EC 2.5.1.74). Catalysed by 1,4-dihydroxy-2-naphthoate polyprenyltransferase: BTO20_05295.
9. Demethylmenaquinol <=> Menaquinol. Demethylmenaquinol + S-Adenosyl-L-methionine <=> Menaquinol + S-Adenosyl-L-homocysteine (R09736, EC 2.1.1.163). Catalysed by demethylmenaquinone methyltransferase / 2-methoxy-6-polyprenyl-1,4-benzoquinol methylase: BTO20_05565.

C5 isoprenoid biosynthesis, non-mevalonate pathway (module M00096, partly present)
1. D-Glyceraldehyde 3-phosphate + Pyruvate <=> 1-Deoxy-D-xylulose 5-phosphate. Pyruvate + D-Glyceraldehyde 3-phosphate <=> 1-Deoxy-D-xylulose 5-phosphate + CO2 (R05636, EC 2.2.1.7). Catalysed by 1-deoxy-D-xylulose-5-phosphate synthase: BTO20_21250.
2. 1-Deoxy-D-xylulose 5-phosphate <=> 2-C-Methyl-D-erythritol 4-phosphate. 2-C-Methyl-D-erythritol 4-phosphate + NADP+ <=> 1-Deoxy-D-xylulose 5-phosphate + NADPH + H+ (R05688, EC 1.1.1.267). Catalysed by 1-deoxy-D-xylulose-5-phosphate reductoisomerase: BTO20_22700.
3. 2-C-Methyl-D-erythritol 4-phosphate <=> 4-(Cytidine 5'-diphospho)-2-C-methyl-D-erythritol. 2-C-Methyl-D-erythritol 4-phosphate + CTP <=> 4-(Cytidine 5'-diphospho)-2-C-methyl-D-erythritol + Diphosphate (R05633, EC 2.7.7.60). Catalysed by 2-C-methyl-D-erythritol 4-phosphate cytidylyltransferase: BTO20_04235.
4. 4-(Cytidine 5'-diphospho)-2-C-methyl-D-erythritol <=> 2-Phospho-4-(cytidine 5'-diphospho)-2-C-methyl-D-erythritol. 4-(Cytidine 5'-diphospho)-2-C-methyl-D-erythritol + ATP <=> 2-Phospho-4-(cytidine 5'-diphospho)-2-C-methyl-D-erythritol + ADP (R05634, EC 2.7.1.148). Catalysed by 4-diphosphocytidyl-2-C-methyl-D-erythritol kinase: BTO20_07580.
5. 2-Phospho-4-(cytidine 5'-diphospho)-2-C-methyl-D-erythritol <=> 2-C-Methyl-D-erythritol 2,4-cyclodiphosphate. 2-Phospho-4-(cytidine 5'-diphospho)-2-C-methyl-D-erythritol <=> 2-C-Methyl-D-erythritol 2,4-cyclodiphosphate + CMP (R05637, EC 4.6.1.12). Catalysed by 2-C-methyl-D-erythritol 2,4-cyclodiphosphate synthase: BTO20_04240.
6. 2-C-Methyl-D-erythritol 2,4-cyclodiphosphate <=> 1-Hydroxy-2-methyl-2-butenyl 4-diphosphate. 2-C-Methyl-D-erythritol 2,4-cyclodiphosphate + 2 Reduced ferredoxin <=> 1-Hydroxy-2-methyl-2-butenyl 4-diphosphate + H2O + 2 Oxidized ferredoxin (R08689, EC 1.17.7.1). Catalysed by (E)-4-hydroxy-3-methylbut-2-enyl-diphosphate synthase: BTO20_22690. Alternatively: 1-Hydroxy-2-methyl-2-butenyl 4-diphosphate + H2O + Oxidized flavodoxin <=> 2-C-Methyl-D-erythritol 2,4-cyclodiphosphate + Reduced flavodoxin (R10859, EC 1.17.7.3). Catalysed by (E)-4-hydroxy-3-methylbut-2-enyl-diphosphate synthase: BTO20_22690.
7. 1-Hydroxy-2-methyl-2-butenyl 4-diphosphate <=> Isopentenyl diphosphate. 1-Hydroxy-2-methyl-2-butenyl 4-diphosphate + 2 Reduced ferredoxin + 2 H+ <=> Isopentenyl diphosphate + 2 Oxidized ferredoxin + H2O (R05884, EC 1.17.7.4). Catalysed by 4-hydroxy-3-methylbut-2-en-1-yl diphosphate reductase: BTO20_08385.
8. Isopentenyl diphosphate <=> Dimethylallyl diphosphate. Reaction R01123. No gene is listed for this step.

Shikimate pathway, phosphoenolpyruvate + erythrose-4P => chorismate (module M00022, partly present)
1. Phosphoenolpyruvate + D-Erythrose 4-phosphate <=> 2-Dehydro-3-deoxy-D-arabino-heptonate 7-phosphate. Phosphoenolpyruvate + D-Erythrose 4-phosphate + H2O <=> 2-Dehydro-3-deoxy-D-arabino-heptonate 7-phosphate + Orthophosphate (R01826, EC 2.5.1.54). Catalysed by 3-deoxy-7-phosphoheptulonate synthase: BTO20_13540, BTO20_21125; 3-deoxy-7-phosphoheptulonate synthase: BTO20_27385.
2. 2-Dehydro-3-deoxy-D-arabino-heptonate 7-phosphate <=> 3-Dehydroquinate. 2-Dehydro-3-deoxy-D-arabino-heptonate 7-phosphate <=> 3-Dehydroquinate + Orthophosphate (R03083, EC 4.2.3.4). Catalysed by 3-dehydroquinate synthase: BTO20_18855.
3. 3-Dehydroquinate <=> 3-Dehydroshikimate. 3-Dehydroquinate <=> 3-Dehydroshikimate + H2O (R03084, EC 4.2.1.10). Catalysed by 3-dehydroquinate dehydratase II: BTO20_25530.
4. 3-Dehydroshikimate <=> Shikimate. Reaction R02413. No gene is listed for this step.
5. Shikimate <=> Shikimate 3-phosphate. ATP + Shikimate <=> ADP + Shikimate 3-phosphate (R02412, EC 2.7.1.71). Catalysed by shikimate kinase: BTO20_18860.
6. Shikimate 3-phosphate <=> 5-O-(1-Carboxyvinyl)-3-phosphoshikimate. Phosphoenolpyruvate + Shikimate 3-phosphate <=> Orthophosphate + 5-O-(1-Carboxyvinyl)-3-phosphoshikimate (R03460, EC 2.5.1.19). Catalysed by 3-phosphoshikimate 1-carboxyvinyltransferase: BTO20_25805.
7. 5-O-(1-Carboxyvinyl)-3-phosphoshikimate <=> Chorismate. 5-O-(1-Carboxyvinyl)-3-phosphoshikimate <=> Chorismate + Orthophosphate (R01714, EC 4.2.3.5). Catalysed by chorismate synthase: BTO20_18865.

Tryptophan biosynthesis, chorismate => tryptophan (module M00023, partly present)
1. Chorismate <=> Anthranilate. Chorismate + Ammonia <=> Anthranilate + Pyruvate + H2O (R00985, EC 4.1.3.27). Catalysed by anthranilate synthase component I: BTO20_17815. Alternatively: Chorismate + L-Glutamine <=> Anthranilate + Pyruvate + L-Glutamate (R00986, EC 4.1.3.27). Catalysed by anthranilate synthase component I: BTO20_17815.
2. Anthranilate <=> N-(5-Phospho-D-ribosyl)anthranilate. N-(5-Phospho-D-ribosyl)anthranilate + Diphosphate <=> Anthranilate + 5-Phospho-alpha-D-ribose 1-diphosphate (R01073, EC 2.4.2.18). Catalysed by anthranilate phosphoribosyltransferase: BTO20_13465.
3. N-(5-Phospho-D-ribosyl)anthranilate <=> 1-(2-Carboxyphenylamino)-1-deoxy-D-ribulose 5-phosphate (R03509, EC 5.3.1.24). Catalysed by phosphoribosyl isomerase A: BTO20_17880.
4. 1-(2-Carboxyphenylamino)-1-deoxy-D-ribulose 5-phosphate <=> Indoleglycerol phosphate. 1-(2-Carboxyphenylamino)-1-deoxy-D-ribulose 5-phosphate <=> Indoleglycerol phosphate + CO2 + H2O (R03508, EC 4.1.1.48). Catalysed by indole-3-glycerol phosphate synthase: BTO20_17805.
5. Indoleglycerol phosphate <=> L-Tryptophan. L-Serine + Indoleglycerol phosphate <=> L-Tryptophan + D-Glyceraldehyde 3-phosphate + H2O (R02722, EC 4.2.1.20). Catalysed by tryptophan synthase alpha chain: BTO20_17795; tryptophan synthase beta chain: BTO20_17800; tryptophan synthase beta chain: BTO20_17330.

De novo pyrimidine biosynthesis, glutamine (+ PRPP) => UMP (module M00051, partly present)
1. L-Glutamine <=> Carbamoyl phosphate. Reaction R00575 (carB, BTO20_18765), as in step 2 of module M00978.
2. Carbamoyl phosphate <=> N-Carbamoyl-L-aspartate. Carbamoyl phosphate + L-Aspartate <=> Orthophosphate + N-Carbamoyl-L-aspartate (R01397, EC 2.1.3.2). Catalysed by aspartate carbamoyltransferase catalytic subunit: BTO20_18780.
3. N-Carbamoyl-L-aspartate <=> (S)-Dihydroorotate. (S)-Dihydroorotate + H2O <=> N-Carbamoyl-L-aspartate (R01993, EC 3.5.2.3). Catalysed by dihydroorotase: pyrC (BTO20_18775).
4. (S)-Dihydroorotate <=> Orotate. (S)-Dihydroorotate + Quinone <=> Orotate + Hydroquinone (R01868, EC 1.3.5.2). Catalysed by dihydroorotate dehydrogenase: BTO20_13790.
5. Orotate + 5-Phospho-alpha-D-ribose 1-diphosphate <=> Orotidine 5'-phosphate. Orotidine 5'-phosphate + Diphosphate <=> Orotate + 5-Phospho-alpha-D-ribose 1-diphosphate (R01870, EC 2.4.2.10). Catalysed by orotate phosphoribosyltransferase: BTO20_01740.
6. Orotidine 5'-phosphate <=> UMP. Orotidine 5'-phosphate <=> UMP + CO2 (R00965, EC 4.1.1.23). Catalysed by orotidine-5'-phosphate decarboxylase: BTO20_18755.

F420 biosynthesis, archaea (module M00378, partly present)
1. 5-Amino-6-(1-D-ribitylamino)uracil <=> 5-Amino-5-(4-hydroxybenzyl)-6-(D-ribitylimino)-5,6-dihydrouracil. 5-Amino-6-(1-D-ribitylamino)uracil + L-Tyrosine + S-Adenosyl-L-methionine <=> 5-Amino-5-(4-hydroxybenzyl)-6-(D-ribitylimino)-5,6-dihydrouracil + Iminoglycine + L-Methionine + 5'-Deoxyadenosine (R12161, EC 2.5.1.147). Catalysed by FO synthase: fbiC (BTO20_08855).
2. 5-Amino-5-(4-hydroxybenzyl)-6-(D-ribitylimino)-5,6-dihydrouracil <=> 7,8-Didemethyl-8-hydroxy-5-deazariboflavin. 5-Amino-5-(4-hydroxybenzyl)-6-(D-ribitylimino)-5,6-dihydrouracil + S-Adenosyl-L-methionine <=> 7,8-Didemethyl-8-hydroxy-5-deazariboflavin + Ammonia + L-Methionine + 5'-Deoxyadenosine (R12162, EC 4.3.1.32). Catalysed by FO synthase: fbiC.
3. New starting compound: (2S)-2-Phospholactate <=> (2S)-Lactyl-2-diphospho-5'-guanosine. (2S)-2-Phospholactate + GTP <=> (2S)-Lactyl-2-diphospho-5'-guanosine + Diphosphate (R09397, EC 2.7.7.68). Catalysed by 2-phospho-L-lactate/phosphoenolpyruvate guanylyltransferase: BTO20_23385.
4. (2S)-Lactyl-2-diphospho-5'-guanosine + 7,8-Didemethyl-8-hydroxy-5-deazariboflavin <=> Coenzyme F420-0. 7,8-Didemethyl-8-hydroxy-5-deazariboflavin + (2S)-Lactyl-2-diphospho-5'-guanosine <=> Coenzyme F420-0 + GMP (R09398, EC 2.7.8.28). Catalysed by LPPG:FO 2-phospho-L-lactate transferase: BTO20_26030.
5. Coenzyme F420-0 <=> Coenzyme F420-1. Coenzyme F420-0 + GTP + L-Glutamate <=> Coenzyme F420-1 + GDP + Orthophosphate (R09399, EC 6.3.2.31). Catalysed by dehydro coenzyme F420 reductase / coenzyme F420-0:L-glutamate ligase / coenzyme F420-1:gamma-L-glutamate ligase: BTO20_26035.
6. Coenzyme F420-1 <=> Coenzyme F420. Coenzyme F420-1 + GTP + L-Glutamate <=> Coenzyme F420 + GDP + Orthophosphate (R09400, EC 6.3.2.34). Catalysed by dehydro coenzyme F420 reductase / coenzyme F420-0:L-glutamate ligase / coenzyme F420-1:gamma-L-glutamate ligase: BTO20_26035.

Thiamine biosynthesis, prokaryotes, AIR (+ DXP/glycine) => TMP/TPP (module M00895, partly present)
1. Sulfur-carrier protein <=> Adenylyl-[sulfur-carrier protein]. Reaction R07459. No gene is listed for this step.
2. Adenylyl-[sulfur-carrier protein] <=> Thiocarboxy-[sulfur-carrier protein]. Reaction R07461. No gene is listed for this step.
3. New starting compound: Glycine <=> Iminoglycine. Glycine + Oxygen <=> Iminoglycine + Hydrogen peroxide (R07463, EC 1.4.3.19). Catalysed by glycine oxidase: BTO20_32030.
4. 1-Deoxy-D-xylulose 5-phosphate + Iminoglycine + Thiocarboxy-[sulfur-carrier protein] <=> 2-[(2R,5Z)-2-Carboxy-4-methylthiazol-5(2H)-ylidene]ethyl phosphate. 1-Deoxy-D-xylulose 5-phosphate + Iminoglycine + Thiocarboxy-[sulfur-carrier protein] <=> 2-[(2R,5Z)-2-Carboxy-4-methylthiazol-5(2H)-ylidene]ethyl phosphate + Sulfur-carrier protein + 2 H2O (R10247, EC 2.8.1.10). Catalysed by thiazole synthase: thiG (BTO20_32020).
5. 2-[(2R,5Z)-2-Carboxy-4-methylthiazol-5(2H)-ylidene]ethyl phosphate <=> 2-(2-Carboxy-4-methylthiazol-5-yl)ethyl phosphate. Reaction R09977. No gene is listed for this step.
6. New starting compound: Aminoimidazole ribotide <=> 4-Amino-2-methyl-5-(phosphooxymethyl)pyrimidine. Aminoimidazole ribotide + S-Adenosyl-L-methionine <=> 4-Amino-2-methyl-5-(phosphooxymethyl)pyrimidine + 5'-Deoxyadenosine + L-Methionine + Formate + CO (R03472, EC 4.1.99.17). Catalysed by phosphomethylpyrimidine synthase: BTO20_31880.
7. 4-Amino-2-methyl-5-(phosphooxymethyl)pyrimidine <=> 4-Amino-5-hydroxymethyl-2-methylpyrimidine diphosphate. ATP + 4-Amino-2-methyl-5-(phosphooxymethyl)pyrimidine <=> ADP + 4-Amino-5-hydroxymethyl-2-methylpyrimidine diphosphate (R04509, EC 2.7.4.7). Catalysed by hydroxymethylpyrimidine/phosphomethylpyrimidine kinase: BTO20_31885.
8. 4-Amino-5-hydroxymethyl-2-methylpyrimidine diphosphate + 2-(2-Carboxy-4-methylthiazol-5-yl)ethyl phosphate <=> Thiamin monophosphate. 4-Amino-5-hydroxymethyl-2-methylpyrimidine diphosphate + 2-(2-Carboxy-4-methylthiazol-5-yl)ethyl phosphate <=> Thiamin monophosphate + Diphosphate + CO2 (R10712, EC 2.5.1.3). Catalysed by thiamine-phosphate pyrophosphorylase: BTO20_32035.
9. Thiamin monophosphate <=> Thiamin diphosphate. ATP + Thiamin monophosphate <=> ADP + Thiamin diphosphate (R00617, EC 2.7.4.16). Catalysed by thiamine-monophosphate kinase: BTO20_23355.

Glyoxylate cycle (module M00012, partly present)
1. Acetyl-CoA + Oxaloacetate <=> Citrate. Reaction R00351 (BTO20_11170, BTO20_29670, BTO20_29690), as in step 1 of module M00009.
2. Citrate <=> cis-Aconitate. Reaction R01325 (BTO20_12790, acnA), as in step 2 of module M00009.
3. cis-Aconitate <=> Isocitrate. Reaction R01900 (BTO20_12790, acnA), as in step 2 of module M00009.
4. Isocitrate <=> Glyoxylate. Isocitrate <=> Succinate + Glyoxylate (R00479, EC 4.1.3.1). Catalysed by isocitrate/methylisocitrate lyase: BTO20_04885, BTO20_15190.
5. Acetyl-CoA + Glyoxylate <=> (S)-Malate. (S)-Malate + CoA <=> Acetyl-CoA + H2O + Glyoxylate (R00472, EC 2.3.3.9). Catalysed by malate synthase: BTO20_15505.
6. (S)-Malate <=> Oxaloacetate. Reaction R00342. No gene is listed for this step.

Purine degradation, xanthine => urea (module M00546, partly present)
1. Xanthine <=> Urate. Reaction R02103 or R02107. No gene is listed for this step.
2. Urate <=> 5-Hydroxyisourate. Urate + Oxygen + H2O <=> 5-Hydroxyisourate + Hydrogen peroxide (R02106, EC 1.7.3.3). Catalysed by urate oxidase: BTO20_17345.
3. 5-Hydroxyisourate <=> 5-Hydroxy-2-oxo-4-ureido-2,5-dihydro-1H-imidazole-5-carboxylate. 5-Hydroxyisourate + H2O <=> 5-Hydroxy-2-oxo-4-ureido-2,5-dihydro-1H-imidazole-5-carboxylate (R06601, EC 3.5.2.17). Catalysed by 5-hydroxyisourate hydrolase: BTO20_17350.
4. 5-Hydroxy-2-oxo-4-ureido-2,5-dihydro-1H-imidazole-5-carboxylate <=> (S)-Allantoin. 5-Hydroxy-2-oxo-4-ureido-2,5-dihydro-1H-imidazole-5-carboxylate <=> (S)-Allantoin + CO2 (R06604, EC 4.1.1.97). Catalysed by 2-oxo-4-hydroxy-4-carboxy-5-ureidoimidazoline decarboxylase: BTO20_04030, BTO20_17355.
5. (S)-Allantoin <=> Allantoate. (S)-Allantoin + H2O <=> Allantoate (R02425, EC 3.5.2.5). Catalysed by allantoinase: BTO20_17360.
6. Allantoate <=> Urea. Allantoate + H2O <=> (S)-Ureidoglycolate + Urea (R02422, EC 3.5.3.4). Catalysed by allantoicase: BTO20_17365.

Trehalose biosynthesis, D-glucose-1P => trehalose (module M00565, partly present)
1. D-Glucose 1-phosphate <=> ADP-glucose. Reaction R00948 (BTO20_09085, BTO20_22820), as in step 3 of module M00854.
2. ADP-glucose <=> Amylose. Reaction R02421. No gene is listed for this step.
3. Amylose <=> Starch. Reaction R02110 (BTO20_09965, BTO20_23715), as in step 5 of module M00854.
4. Starch <=> Maltodextrin. Starch + n H2O <=> (n+1) Maltodextrin (R11261, EC 3.2.1.68). Catalysed by isoamylase: BTO20_01790, BTO20_17990.
5. Maltodextrin <=> 1-alpha-D-[(1->4)-alpha-D-Glucosyl](n-1)-alpha-D-glucopyranoside (R01824, EC 5.4.99.15). Catalysed by (1->4)-alpha-D-glucan 1-alpha-D-glucosylmutase: BTO20_17995.
6. 1-alpha-D-[(1->4)-alpha-D-Glucosyl](n-1)-alpha-D-glucopyranoside <=> alpha,alpha-Trehalose. 1-alpha-D-[(1->4)-alpha-D-Glucosyl](n-1)-alpha-D-glucopyranoside + H2O <=> alpha,alpha-Trehalose + Maltodextrin (R11256, EC 3.2.1.141). Catalysed by maltooligosyltrehalose trehalohydrolase: BTO20_18000.

Pyrimidine degradation, uracil => beta-alanine, thymine => 3-aminoisobutanoate (module M00046, partly present)
1. Uracil <=> 5,6-Dihydrouracil. Reaction R00978 or R00977. No gene is listed for this step.
2. 5,6-Dihydrouracil <=> 3-Ureidopropionate. 5,6-Dihydrouracil + H2O <=> 3-Ureidopropionate (R02269, EC 3.5.2.2). Catalysed by dihydropyrimidinase: BTO20_32345.
3. 3-Ureidopropionate <=> beta-Alanine. 3-Ureidopropionate + H2O <=> beta-Alanine + CO2 + Ammonia (R00905, EC 3.5.1.6). Catalysed by beta-ureidopropionase / N-carbamoyl-L-amino-acid hydrolase: BTO20_32350, BTO20_34345.
4. New starting compound: Thymine <=> (R)-5,6-Dihydrothymine. Reaction R01415 or R11026. No gene is listed for this step.
5. (R)-5,6-Dihydrothymine <=> (R)-3-Ureidoisobutyrate. (R)-5,6-Dihydrothymine + H2O <=> (R)-3-Ureidoisobutyrate (R03055, EC 3.5.2.2). Catalysed by dihydropyrimidinase: BTO20_32345.
